EMBL GEMs Streptococcus equinus AG46: Reactions with no subsystem
Organism: Streptococcus equinus AG46
14 reactions and 8 genes.

1. Alcohol dehydrogenase (propanol), EC 1.1.1.202
   Nicotinamide adenine dinucleotide + 1-Propanol <=> H+ + Nicotinamide adenine dinucleotide - reduced + Propanal  (cytosol)
   Genes: WP_045797737.1

2. Glutathione peroxidase
   Oxidized glutathione + 2 H2O <=> 2 Reduced glutathione + Hydrogen peroxide  (extracellular space)
   Genes: WP_004232694.1

3. Hydroxymethylglutaryl CoA synthase (ir), EC 2.3.3.10
   Acetoacetyl-CoA + Acetyl-CoA + H2O => Coenzyme A + H+ + Hydroxymethylglutaryl CoA  (cytosol)
   Genes: WP_045797846.1

4. Hydroxymethylglutaryl CoA reductase (ir), EC 1.1.1.34
   2 H+ + 2 Nicotinamide adenine dinucleotide phosphate - reduced + Hydroxymethylglutaryl CoA => Coenzyme A + 2 Nicotinamide adenine dinucleotide phosphate + R Mevalonate  (cytosol)

5. IMP cyclohydrolase, EC 3.5.4.10
   5-Formamido-1-(5-phospho-D-ribosyl)imidazole-4-carboxamide => H2O + IMP  (cytosol)
   Genes: WP_021141392.1

6. Acetohydroxy acid isomeroreductase, EC 1.1.1.86
   (S)-2-Acetolactate + H+ + Nicotinamide adenine dinucleotide phosphate - reduced => (R)-2,3-Dihydroxy-3-methylbutanoate + Nicotinamide adenine dinucleotide phosphate  (cytosol)
   Genes: ilvC [WP_024344755_1]

7. Nicotinate phosphoribosyltransferase
   Nicotinate D-ribonucleotide + Diphosphate <=> H+ + Nicotinate + 5-Phospho-alpha-D-ribose 1-diphosphate  (cytosol)
   Genes: ACN0NP_RS06940 [WP_024344638_1]

8. Phosphoglycerate mutase, EC 5.4.2.12
   3-Phospho-D-glycerate <=> D-Glycerate 2-phosphate  (cytosol)
   Genes: WP_045797987.1

9. Phosphonate hydrogenase (periplasm)
   H2O + Phosphonate => H2 + Phosphate  (periplasm)

10. SCYSSL
   2 Reduced glutathione + S-Sulfo-L-cysteine <=> L-Cysteine + Oxidized glutathione + H+ + Sulfite  (cytosol)

11. O succinylhomoserine lyase  L cysteine
   L-Cysteine + O-Succinyl-L-homoserine => H+ + Succinate + L Cystathionine  (cytosol)
   Genes: WP_021142950.1

12. Cystathionine b lyase
   H2O + L Cystathionine => L-Homocysteine + Ammonium + Pyruvate  (cytosol)

13. Biomass reaction
   0.000215957 10-Formyltetrahydrofolate + 0.497466 L-Alanine + 0.000215957 S-Adenosyl-L-methionine + 0.286451 L-Arginine + 0.233442 L-Asparagine + 0.233442 L-Aspartate + 52.4155 ATP + 0.00504062 Calcium + 0.00504062 Chloride + 0.000557809 Coenzyme A + 9.68419e-05 Co2+ + 0.129292 CTP + 0.000686609 Cu2+ + 0.0886878 L-Cysteine + 0.0253397 DATP + 0.0261638 DCTP + 0.0261638 DGTP + 0.0253397 DTTP + 0.000215957 Flavin adenine dinucleotide oxidized + 0.00650293 Fe2+ + 0.00756142 Fe3+ + 0.254849 L-Glutamine + 0.254849 L-Glutamate + 0.59329 Glycine + 0.208303 GTP + 47.0666 H2O + 0.0917461 L-Histidine + 0.281354 L-Isoleucine + 0.189029 Potassium + 0.436303 L-Leucine + 0.332324 L-Lysine + 0.148832 L-Methionine + 0.00840103 Magnesium + 0.000215957 5,10-Methylenetetrahydrofolate + 0.000669178 Mn2+ + 9.68419e-05 Menaquinol 8 + 0.00177318 Nicotinamide adenine dinucleotide + 0.000432883 Nicotinamide adenine dinucleotide phosphate + 0.179414 L-Phenylalanine + 0.214074 L-Proline + 0.000215957 Pyridoxal 5'-phosphate + 0.000215957 Riboflavin + 0.208977 L-Serine + 0.004201 Sulfate + 0.000215957 5,6,7,8-Tetrahydrofolate + 0.000215957 Thiamine diphosphate + 0.245675 L-Threonine + 0.0550478 L-Tryptophan + 0.133541 L-Tyrosine + 0.0968419 Undecaprenyl-diphospho-N-acetylmuramoyl-(N-acetylglucosamine)-L-ala-D-glu-meso-2,6-diaminopimeloyl-D-ala-D-ala + 0.139553 UTP + 0.409798 L-Valine + 0.000330231 Zinc => 52.2462 ADP + 52.2462 H+ + 52.242 Phosphate + 0.749462 Diphosphate  (cytosol)

14. Succinyldiaminopimelate transaminase, EC 2.6.1.17
   L-Glutamate + N-Succinyl-2-L-amino-6-oxoheptanedioate => 2-Oxoglutarate + N-Succinyl-LL-2,6-diaminoheptanedioate  (cytosol)

Genes: WP_045797737.1, WP_004232694.1, WP_045797846.1, WP_021141392.1, ilvC, ACN0NP_RS06940, WP_045797987.1, WP_021142950.1